One subsystem of AGORA 1.03 Finegoldia magna ATCC 29328, a genome-scale metabolic model of Finegoldia magna ATCC 29328: 7 reactions and 4 genes.

reaction | equation | compartment | EC | gene rule | PMID
1-deoxy-D-xylulose 5-phosphate synthase | Glyceraldehyde 3-phosphate + H+ + pyruvate => CO2 + 1-deoxy-D-xylulose 5-phosphate | cytosol | 2.2.1.7 | - | -
1-deoxy-D-xylulose reductoisomerase | 1-deoxy-D-xylulose 5-phosphate + H+ + NADPH => 2-C-methyl-D-erythritol 4-phosphate + NADP+ | cytosol | 1.1.1.267 | - | -
2-C-methyl-D-erythritol 4-phosphate cytidylyltransferase | 2-C-methyl-D-erythritol 4-phosphate + CTP + H+ => 4-(cytidine 5-diphospho)-2-C-methyl-D-erythritol + Diphosphate | cytosol | 2.7.7.60 | g.927.peg.5 | -
4-(cytidine 5-diphospho)-2-C-methyl-D-erythritol kinase | 4-(cytidine 5-diphospho)-2-C-methyl-D-erythritol + ATP => 2-phospho-4-(cytidine 5-diphospho)-2-C-methyl-D-erythritol + ADP + H+ | cytosol | 2.7.1.148 | g.927.peg.1517 | -
2-C-methyl-D-erythritol 2,4-cyclodiphosphate synthase | 2-phospho-4-(cytidine 5-diphospho)-2-C-methyl-D-erythritol => 2-C-methyl-D-erythritol 2,4-cyclodiphosphate + CMP | cytosol | 4.6.1.12 | g.927.peg.681 | -
2C-methyl-D-erythritol 2,4 cyclodiphosphate dehydratase | 2-C-methyl-D-erythritol 2,4-cyclodiphosphate + NADH => 1-hydroxy-2-methyl-2-(E)-butenyl 4-diphosphate + H2O + NAD+ | cytosol | - | g.927.peg.1284 | -
1-hydroxy-2-methyl-2-(E)-butenyl 4-diphosphate reductase (dmpp) | 1-hydroxy-2-methyl-2-(E)-butenyl 4-diphosphate + H+ + NADH => Dimethylallyl diphosphate + H2O + NAD+ | cytosol | 1.17.1.2 | - | -

Subsystem: Terpenoid backbone biosynthesis